# De Novo Triacylglycerol Biosynthesis TG(16:1(9Z)/18:3(6Z,9Z,12Z)/20:3(8Z,11Z,14Z)) (SMP0085917, PW086936)

Organism: Caenorhabditis elegans
Category: Metabolic

## Description
A triglyceride (TG, triacylglycerol, TAG, or triacylglyceride) is an ester derived from glycerol and three fatty acids. Triglycerides are the main constituents of body fat in humans and other animals, as well as vegetable fat (Wikipedia). De novo biosynthesis of triglycerides is also known as the phosphatidic acid pathway. All membrane-localized enzymes are coloured dark green in the image. First, dihydroxyacetone phosphate (or glycerone phosphate) from glycolysis is used by the cytoplasmic enzyme glycerol-3-phosphate dehydrogenase [NAD(+)] to synthesize sn-glycerol 3-phosphate. Second, the mitochondrial outer membrane enzyme glycerol-3-phosphate acyltransferase esterifies an acyl-group to the sn-1 position of sn-glycerol 3-phosphate to form 1-acyl-sn-glycerol 3-phosphate (lysophosphatidic acid or LPA). The next three steps are localized to the endoplasmic reticulum membrane. The enzyme 1-acyl-sn-glycerol-3-phosphate acyltransferase converts LPA into phosphatidic acid (1,2-diacyl-sn-glycerol 3-phosphate) by esterifying an acyl-group to the sn-2 position of the glycerol backbone. Next, phosphatidate phosphatase catalyzes the conversion of phosphatidic acid into diacylglycerol. Last, the enzyme diacylglycerol O-acyltransferase synthesizes triacylglycerol from diacylglycerol and a fatty acyl-CoA.

## Reactions
1. NADH + Dihydroxyacetone phosphate + Hydrogen Ion => NAD + Glycerol 3-phosphate; enzyme: Glycerol-3-phosphate dehydrogenase [NAD(+)], cytoplasmic (gpdh-2)
2. Palmitoleyl-CoA + Glycerol 3-phosphate => Coenzyme A + LPA(16:1(9Z)/0:0); enzyme: Probable glycerol-3-phosphate acyltransferase, mitochondrial (acl-6)
3. Transport: LPA(16:1(9Z)/0:0) [Mitochondrial Outer Membrane] => LPA(16:1(9Z)/0:0) [Endoplasmic Reticulum Membrane]
4. LPA(16:1(9Z)/0:0) + gamma-Linolenoyl-CoA => Coenzyme A + PA(16:1(9Z)/18:3(6Z,9Z,12Z)); enzyme: Putative 1-acyl-sn-glycerol-3-phosphate acyltransferase acl-1 (acl-1)
5. PA(16:1(9Z)/18:3(6Z,9Z,12Z)) + Water => DG(16:1(9Z)/18:3(6Z,9Z,12Z)/0:0) + Phosphate; enzyme: LiPIN (Mammalian lipodystrophy associated) homolog (lpin-1)
6. Dihomo-gamma-Linolenoyl-CoA + DG(16:1(9Z)/18:3(6Z,9Z,12Z)/0:0) => Coenzyme A + TG(16:1(9Z)/18:3(6Z,9Z,12Z)/20:3(8Z,11Z,14Z)); enzyme: O-acyltransferase (mboa-2)

## Linked pathways
Glycolysis via Dihydroxyacetone phosphate

## Proteins
Probable glycerol-3-phosphate dehydrogenase 2 (gpdh-2, P34517); O-acyltransferase (mboa-2, Q9NCE1); LiPIN (Mammalian lipodystrophy associated) homolog (lpin-1, Q9XXT5); Putative 1-acyl-sn-glycerol-3-phosphate acyltransferase acl-1 (acl-1, Q93841); Probable glycerol-3-phosphate acyltransferase, mitochondrial (acl-6, Q22949)

## Metabolites
Coenzyme A; DG(16:1(9Z)/18:3(6Z,9Z,12Z)/0:0); Dihomo-gamma-Linolenoyl-CoA; Dihydroxyacetone phosphate; Glycerol 3-phosphate; Hydrogen Ion; LPA(16:1(9Z)/0:0); NAD; NADH; PA(16:1(9Z)/18:3(6Z,9Z,12Z)); Palmitoleyl-CoA; Phosphate; TG(16:1(9Z)/18:3(6Z,9Z,12Z)/20:3(8Z,11Z,14Z)); Water; gamma-Linolenoyl-CoA